Organism: Escherichia coli (strain 55989 / EAEC)
Category: Metabolite Pathway / Metabolic
Propagated by homology from SMP0000851

Description
E. coli lipid A is synthesized on the cytoplasmic surface of the inner membrane. Starting with either the fructose 6-phosphate produced by glycolysis and pyruvate dehydrogenase or obtained from the interaction with D-fructose interacting with a mannose PTS permease. Fructose 6-phosphate interacts with L-glutamine through a D-fructose-6-phosphate aminotransferase resulting into a L-glutamic acid and a glucosamine 6-phosphate. The latter compound is isomerized through a phosphoglucosamine mutase resulting a glucosamine 1-phosphate. This compound is acetylated, interacting with acetyl-CoA through a bifunctional protein glmU resulting in a Coenzyme A, hydrogen ion and N-acetyl-glucosamine 1-phosphate. The latter interacts with UTP and hydrogen ion through the bifunctional protein glmU resulting in a pyrophosphate and a UDP-N-acetylglucosamine. UDP-N-acetylglucosamine iinteracts with (3R)-3-hydroxymyristoyl-[acp] through an UDP-N-acetylglucosamine acyltransferase resulting in a holo-[acp] and a UDP-3-O[(3R)-3-hydroxymyristoyl]-N-acetyl-alpha-D-glucosamine. The latter continues and reacts with water through UDP-3-O-acyl-N-acetylglucosamine deacetylase resulting in an acetic acid and UDP-3-O-(3-hydroxymyristoyl)-α-D-glucosamine. The latter compound interacts with (3R)-3-hydroxymyristoyl-[acp] through UDP-3-O-(R-3-hydroxymyristoyl)-glucosamine N-acyltransferase releasing a hydrogen ion, a holo-acp and UDP-2-N,3-O-bis[(3R)-3-hydroxytetradecanoyl]-α-D-glucosamine. The latter compound is hydrolase by interacting with water and a UDP-2,3-diacylglucosamine hydrolase resulting in UMP, hydrogen ion and 2,3-bis[(3R)-3-hydroxymyristoyl]-α-D-glucosaminyl 1-phosphate. The latter interacts with a UDP-2-N,3-O-bis[(3R)-3-hydroxytetradecanoyl]-α-D-glucosamine through a lipid A disaccharide synthase resulting in a release of UDP, hydrogen ion and a lipid A disaccharide. The lipid A disaccharide is phosphorylated by an ATP mediated tetraacyldisaccharide 4'-kinase resulting in the release of hydrogen ion and lipid IVA. A D-ribulose 5-phosphate is isomerized with D-arabinose 5-phosphate isomerase 2 resulting in a D-arabinose 5-phosphate. D-arabinose 5-phosphate interacts with water and phosphoenolpyruvic acid through a 3-deoxy-D-manno-octulosonate 8-phosphate synthase resulting in the release of phosphate and 3-deoxy-D-manno-octulosonate 8-phosphate. This compound interacts with water through a 3-deoxy-D-manno-octulosonate 8-phosphate phosphatase thus releasing a phosphate and a 3-deoxy-D-manno-octulosonate. The latter compound interacts with CTP through a 3-deoxy-D-manno-octulosonate cytidylyltransferase resulting in a pyrophosphate and CMP-3-deoxy-α-D-manno-octulosonate. CMP-3-deoxy-α-D-manno-octulosonate and lipid IVA interact with each other through a KDO transferase resulting in CMP, hydrogen ion and alpha-Kdo-(2-->6)-lipid IVA. The latter compound reacts with CMP-3-deoxy-α-D-manno-octulosonate through a KDO transferase resulting in a CMP, hydrogen ion, and a a-Kdo-(2->4)-a-Kdo-(2->6)-lipid IVA. The latter compound can either react with a palmitoleoyl-acp through a palmitoleoyl acyltransferase resulting in the release of a holo-acyl carriere protein and a Kdo2-palmitoleoyl-lipid IVa which in turn reacts with a myristoyl-acp through a myristoyl-acp dependent acyltransferase resulting in a release of a holo-acp and a Kdo2-lipid A, cold adapted, or it can interact with a dodecanoyl-[acp] lauroyl acyltransferase resulting in a holo-[acp] and a (KDO)2-(lauroyl)-lipid IVA. The latter compound reacts with a myristoyl-[acp] through a myristoyl-acyl carrier protein (ACP)-dependent acyltransferase resulting in a holo-[acp], (KDO)2-lipid A. The latter compound reacts with ADP-L-glycero-beta-D-manno-heptose through ADP-heptose:LPS heptosyltransferase I resulting hydrogen ion, ADP, heptosyl-KDO2-lipid A. The latter compound interacts with ADP-L-glycero-beta-D-manno-heptose through ADP-heptose:LPS heptosyltransferase II resulting in ADP, hydrogen ion and (heptosyl)2-Kdo2-lipid A. The latter compound UDP-glucose interacts with (heptosyl)2-Kdo2-lipid A resulting in UDP, hydrogen ion and glucosyl-(heptosyl)2-Kdo2-lipid A. Glucosyl-(heptosyl)2-Kdo2-lipid A (Escherichia coli) is phosphorylated through an ATP-mediated lipopolysaccharide core heptose (I) kinase resulting in ADP, hydrogen ion and glucosyl-(heptosyl)2-Kdo2-lipid A-phosphate. The latter compound interacts with ADP-L-glycero-beta-D-manno-heptose through a lipopolysaccharide core heptosyl transferase III resulting in ADP, hydrogen ion, and glucosyl-(heptosyl)3-Kdo2-lipid A-phosphate. The latter compound is phosphorylated through an ATP-driven lipopolysaccharide core heptose (II) kinase resulting in ADP, hydrogen ion and glucosyl-(heptosyl)3-Kdo2-lipid A-bisphosphate. The latter compound interacts with UDP-alpha-D-galactose through a UDP-D-galactose:(glucosyl)lipopolysaccharide-1,6-D-galactosyltransferase resulting in a UDP, a hydrogen ion and a galactosyl-glucosyl-(heptosyl)3-Kdo2-lipid A-bisphosphate. The latter compound interacts with UDP-glucose through a (glucosyl)LPS α-1,3-glucosyltransferase resulting in a hydrogen ion, a UDP and galactosyl-(glucosyl)2-(heptosyl)3-Kdo2-lipid A-bisphosphate. This compound then interacts with UDP-glucose through a UDP-glucose:(glucosyl)LPS α-1,2-glucosyltransferase resulting in UDP, a hydrogen ion and galactosyl-(glucosyl)3-(heptosyl)3-Kdo2-lipid A-bisphosphate. This compound then interacts with ADP-L-glycero-beta-D-manno-heptose through a lipopolysaccharide core biosynthesis; heptosyl transferase IV; probably hexose transferase resulting in a Lipid A-core. A lipid A-core is then exported into the periplasmic space by a lipopolysaccharide ABC transporter. The lipid A-core is then flipped to the outer surface of the inner membrane by the ATP-binding cassette (ABC) transporter, MsbA. An additional integral membrane protein, YhjD, has recently been implicated in LPS export across the IM. The smallest LPS derivative that supports viability in E. coli is lipid IVA. However, it requires mutations in either MsbA or YhjD, to suppress the normally lethal consequence of an incomplete lipid A . Recent studies with deletion mutants implicate the periplasmic protein LptA, the cytosolic protein LptB, and the IM proteins LptC, LptF, and LptG in the subsequent transport of nascent LPS to the outer membrane (OM), where the LptD/LptE complex flips LPS to the outer surface.

Pathway: Lipopolysaccharide Biosynthesis (SMP0401497)